One subsystem of EMBL GEMs Prevotella shahii DSM 15611 JCM 12083, a genome-scale metabolic model of Prevotella shahii DSM 15611 JCM 12083: 5 reactions and 4 genes.
The model file names no subsystems; reactions are grouped by the subsystem or pathway that their identifiers have in BiGG, VMH, KEGG or MetaCyc, so a group may be only a fragment of its pathway.

1. Phosphoglycerate dehydrogenase, EC 1.1.1.95
   3-Phospho-D-glycerate + NAD+ → 3-Phosphohydroxypyruvate + H+ + NADH  (cytosol)

2. Phosphoserine transaminase, EC 2.6.1.52
   3-Phosphohydroxypyruvate + L-Glutamate → 2-Oxoglutarate + O-Phospho-L-serine  (cytosol)
   Genes: WP_025815979.1

3. Phosphoserine phosphatase (L-serine), EC 3.1.3.3
   H2O + O-Phospho-L-serine → Phosphate + L-Serine  (cytosol)
   Genes: serB

4. Glycine hydroxymethyltransferase, reversible, EC 2.1.2.1
   L-Serine + 5,6,7,8-Tetrahydrofolate ⇌ Glycine + H2O + 5,10-Methylenetetrahydrofolate  (cytosol)
   Genes: WP_025815309.1

5. Glycine C-acetyltransferase, EC 2.3.1.37
   Acetyl-CoA + Glycine ⇌ L-2-Amino-3-oxobutanoate + CoA  (cytosol)
   Genes: spt

Subsystem: Glycine and Serine Metabolism